One subsystem of cochliobolus_maize_leaf_community (niazchebuet/mazie_CH), a genome-scale metabolic model of an organism or community that the file does not name: 33 reactions and 5 genes.
The model file names no subsystems; reactions are grouped by the subsystem or pathway that their identifiers have in BiGG, VMH, KEGG or MetaCyc, so a group may be only a fragment of its pathway.

1. Cholesterol,NADPH oxygen oxidoreductase (7alpha-hydroxylating)
   H+ + NADPH + Oxygen + Cholesterol ⇌ 7Alpha-Hydroxycholesterol + H2O + NADP  (mitochondrion)
   Genes: GRMZM2G140817

2. Cholesterol,NADPH oxygen oxidoreductase (7alpha-hydroxylating)
   H+ + NADPH + Oxygen + Cholesterol ⇌ 7Alpha-Hydroxycholesterol + H2O + NADP  (compartment p)
   Genes: GRMZM2G140817

3. Cholesterol,NADPH oxygen oxidoreductase (7alpha-hydroxylating)
   H+ + Oxygen + NADPH + Cholesterol ⇌ 7Alpha-Hydroxycholesterol + NADP + H2O  (compartment x)
   Genes: GRMZM2G140817

4. Cholesterol,NADPH oxygen oxidoreductase (7alpha-hydroxylating)
   H+ + NADPH + Oxygen + Cholesterol ⇌ 7Alpha-Hydroxycholesterol + H2O + NADP  (nucleus)
   Genes: GRMZM2G140817

5. Cholesterol,NADPH oxygen oxidoreductase (7alpha-hydroxylating)
   H+ + NADPH + Oxygen + Cholesterol ⇌ 7Alpha-Hydroxycholesterol + H2O + NADP  (q)
   Genes: GRMZM2G140817

6. 3alpha,7alpha,12alpha-trihydroxy-5beta-cholanoyl-CoA propanoyl-CoA C-acyltransferase|choloyl-CoA propanoyl-CoA C-acyltransferase
   3Alpha,7Alpha,12Alpha-Trihydroxy-5Beta-24-Oxocholestanoyl-CoA + CoA → Choloyl-CoA + Propanoyl-CoA  (compartment x)
   Genes: GRMZM2G062029

7. Propanoyl-CoA acetyl-CoA C-acyltransferase|3alpha,7alpha-dihydroxy-5beta-cholanoyl-CoA propanoyl-CoA |C-acyltransferase
   Propanoyl-CoA + Chenodeoxycholoyl-CoA → CoA + 3Alpha,7Alpha-Dihydroxy-5Beta-24-Oxocholestanoyl-CoA  (compartment x)
   Genes: GRMZM2G062029

8. 3alpha,7alpha,24-trihydroxy-5beta-cholestanoyl-CoA NAD+ oxidoreductase
   NAD + 3Alpha,7Alpha,24-Trihydroxy-5Beta-Cholestanoyl-CoA ⇌ 3Alpha,7Alpha-Dihydroxy-5Beta-24-Oxocholestanoyl-CoA + H+ + NADH  (compartment x)
   Genes: GRMZM2G132903

9. 3alpha,7alpha,24-trihydroxy-5beta-cholestanoyl-CoA hydro-lyase [3alpha,7alpha-dihydroxy-5beta-cholest-24-enoyl-CoA-forming]
   3Alpha,7Alpha-Dihydroxy-5Beta-Cholest-24-Enoyl-CoA + H2O ⇌ 3Alpha,7Alpha,24-Trihydroxy-5Beta-Cholestanoyl-CoA  (mitochondrion)
   Genes: GRMZM2G158629

10. 3alpha,7alpha,24-trihydroxy-5beta-cholestanoyl-CoA hydro-lyase [3alpha,7alpha-dihydroxy-5beta-cholest-24-enoyl-CoA-forming]
   3Alpha,7Alpha-Dihydroxy-5Beta-Cholest-24-Enoyl-CoA + H2O ⇌ 3Alpha,7Alpha,24-Trihydroxy-5Beta-Cholestanoyl-CoA  (compartment p)
   Genes: GRMZM2G158629

11. 3alpha,7alpha,24-trihydroxy-5beta-cholestanoyl-CoA hydro-lyase [3alpha,7alpha-dihydroxy-5beta-cholest-24-enoyl-CoA-forming]
   3Alpha,7Alpha-Dihydroxy-5Beta-Cholest-24-Enoyl-CoA + H2O ⇌ 3Alpha,7Alpha,24-Trihydroxy-5Beta-Cholestanoyl-CoA  (compartment x)
   Genes: GRMZM2G158629

12. 3alpha,7alpha,24-trihydroxy-5beta-cholestanoyl-CoA hydro-lyase [3alpha,7alpha-dihydroxy-5beta-cholest-24-enoyl-CoA-forming]
   3Alpha,7Alpha-Dihydroxy-5Beta-Cholest-24-Enoyl-CoA + H2O ⇌ 3Alpha,7Alpha,24-Trihydroxy-5Beta-Cholestanoyl-CoA  (nucleus)
   Genes: GRMZM2G158629

13. 3alpha,7alpha,24-trihydroxy-5beta-cholestanoyl-CoA hydro-lyase [3alpha,7alpha-dihydroxy-5beta-cholest-24-enoyl-CoA-forming]
   3Alpha,7Alpha-Dihydroxy-5Beta-Cholest-24-Enoyl-CoA + H2O ⇌ 3Alpha,7Alpha,24-Trihydroxy-5Beta-Cholestanoyl-CoA  (q)
   Genes: GRMZM2G158629

14. 3alpha,7alpha-Dihydroxy-5beta-cholestane NAD+ oxidoreductase (B-specific)
   3Alpha,7Alpha-Dihydroxy-5Beta-Cholestane + NAD ⇌ H+ + NADH + 7Alpha-Hydroxy-5Beta-Cholestan-3-One  (mitochondrion)
   Genes: GRMZM2G059285

15. 7alpha-Hydroxy-5beta-cholestan-3-one NADP+ delta4-oxidoreductase
   7Alpha-Hydroxy-5Beta-Cholestan-3-One + NADP ⇌ 7Alpha-Hydroxycholest-4-En-3-One + H+ + NADPH  (mitochondrion)
   Genes: GRMZM2G059285

16. 3alpha,7alpha-Dihydroxy-5beta-cholestane NAD+ oxidoreductase (B-specific)
   3Alpha,7Alpha-Dihydroxy-5Beta-Cholestane + NAD ⇌ H+ + NADH + 7Alpha-Hydroxy-5Beta-Cholestan-3-One  (compartment p)
   Genes: GRMZM2G059285

17. 7alpha-Hydroxy-5beta-cholestan-3-one NADP+ delta4-oxidoreductase
   7Alpha-Hydroxy-5Beta-Cholestan-3-One + NADP ⇌ 7Alpha-Hydroxycholest-4-En-3-One + H+ + NADPH  (compartment p)
   Genes: GRMZM2G059285

18. 3alpha,7alpha-Dihydroxy-5beta-cholestane NAD+ oxidoreductase (B-specific)
   3Alpha,7Alpha-Dihydroxy-5Beta-Cholestane + NAD ⇌ H+ + NADH + 7Alpha-Hydroxy-5Beta-Cholestan-3-One  (compartment x)
   Genes: GRMZM2G059285

19. 7alpha-Hydroxy-5beta-cholestan-3-one NADP+ delta4-oxidoreductase
   7Alpha-Hydroxy-5Beta-Cholestan-3-One + NADP ⇌ 7Alpha-Hydroxycholest-4-En-3-One + H+ + NADPH  (compartment x)
   Genes: GRMZM2G059285

20. 3alpha,7alpha-Dihydroxy-5beta-cholestane NAD+ oxidoreductase (B-specific)
   3Alpha,7Alpha-Dihydroxy-5Beta-Cholestane + NAD ⇌ H+ + NADH + 7Alpha-Hydroxy-5Beta-Cholestan-3-One  (nucleus)
   Genes: GRMZM2G059285

21. 7alpha-Hydroxy-5beta-cholestan-3-one NADP+ delta4-oxidoreductase
   7Alpha-Hydroxy-5Beta-Cholestan-3-One + NADP ⇌ 7Alpha-Hydroxycholest-4-En-3-One + H+ + NADPH  (nucleus)
   Genes: GRMZM2G059285

22. 3alpha,7alpha-Dihydroxy-5beta-cholestane NAD+ oxidoreductase (B-specific)
   3Alpha,7Alpha-Dihydroxy-5Beta-Cholestane + NAD ⇌ NADH + H+ + 7Alpha-Hydroxy-5Beta-Cholestan-3-One  (q)
   Genes: GRMZM2G059285

23. 7alpha-Hydroxy-5beta-cholestan-3-one NADP+ delta4-oxidoreductase
   7Alpha-Hydroxy-5Beta-Cholestan-3-One + NADP ⇌ 7Alpha-Hydroxycholest-4-En-3-One + H+ + NADPH  (q)
   Genes: GRMZM2G059285

24. 3alpha,7alpha,12alpha-Trihydroxy-5beta-cholestane NAD+ oxidoreductase (B-specific)
   3Alpha,7Alpha,12Alpha-Trihydroxy-5Beta-Cholestane + NAD ⇌ H+ + NADH + 7Alpha,12Alpha-Dihydroxy-5Beta-Cholestan-3-One  (mitochondrion)
   Genes: GRMZM2G059285

25. 7alpha,12alpha-Dihydroxy-5beta-cholestan-3-one NADP+ delta4-oxidoreductase
   7Alpha,12Alpha-Dihydroxy-5Beta-Cholestan-3-One + NADP ⇌ 4-Cholesten-7Alpha,12Alpha-Diol-3-One + H+ + NADPH  (mitochondrion)
   Genes: GRMZM2G059285

26. 3alpha,7alpha,12alpha-Trihydroxy-5beta-cholestane NAD+ oxidoreductase (B-specific)
   3Alpha,7Alpha,12Alpha-Trihydroxy-5Beta-Cholestane + NAD ⇌ H+ + NADH + 7Alpha,12Alpha-Dihydroxy-5Beta-Cholestan-3-One  (compartment p)
   Genes: GRMZM2G059285

27. 7alpha,12alpha-Dihydroxy-5beta-cholestan-3-one NADP+ delta4-oxidoreductase
   7Alpha,12Alpha-Dihydroxy-5Beta-Cholestan-3-One + NADP ⇌ 4-Cholesten-7Alpha,12Alpha-Diol-3-One + H+ + NADPH  (compartment p)
   Genes: GRMZM2G059285

28. 3alpha,7alpha,12alpha-Trihydroxy-5beta-cholestane NAD+ oxidoreductase (B-specific)
   3Alpha,7Alpha,12Alpha-Trihydroxy-5Beta-Cholestane + NAD ⇌ H+ + NADH + 7Alpha,12Alpha-Dihydroxy-5Beta-Cholestan-3-One  (compartment x)
   Genes: GRMZM2G059285

29. 7alpha,12alpha-Dihydroxy-5beta-cholestan-3-one NADP+ delta4-oxidoreductase
   7Alpha,12Alpha-Dihydroxy-5Beta-Cholestan-3-One + NADP ⇌ 4-Cholesten-7Alpha,12Alpha-Diol-3-One + H+ + NADPH  (compartment x)
   Genes: GRMZM2G059285

30. 3alpha,7alpha,12alpha-Trihydroxy-5beta-cholestane NAD+ oxidoreductase (B-specific)
   3Alpha,7Alpha,12Alpha-Trihydroxy-5Beta-Cholestane + NAD ⇌ H+ + NADH + 7Alpha,12Alpha-Dihydroxy-5Beta-Cholestan-3-One  (nucleus)
   Genes: GRMZM2G059285

31. 7alpha,12alpha-Dihydroxy-5beta-cholestan-3-one NADP+ delta4-oxidoreductase
   7Alpha,12Alpha-Dihydroxy-5Beta-Cholestan-3-One + NADP ⇌ 4-Cholesten-7Alpha,12Alpha-Diol-3-One + H+ + NADPH  (nucleus)
   Genes: GRMZM2G059285

32. 3alpha,7alpha,12alpha-Trihydroxy-5beta-cholestane NAD+ oxidoreductase (B-specific)
   3Alpha,7Alpha,12Alpha-Trihydroxy-5Beta-Cholestane + NAD ⇌ NADH + H+ + 7Alpha,12Alpha-Dihydroxy-5Beta-Cholestan-3-One  (q)
   Genes: GRMZM2G059285

33. 7alpha,12alpha-Dihydroxy-5beta-cholestan-3-one NADP+ delta4-oxidoreductase
   7Alpha,12Alpha-Dihydroxy-5Beta-Cholestan-3-One + NADP ⇌ 4-Cholesten-7Alpha,12Alpha-Diol-3-One + H+ + NADPH  (q)
   Genes: GRMZM2G059285

Subsystem: Primary bile acid biosynthesis